# Cardiolipin Biosynthesis CL(8:0/19:0/i-22:0/25:0) (SMP0327837)

Organism: Mus musculus
Category: Metabolite Pathway / Metabolic

## Description
Cardiolipin (CL) is an important component of the inner mitochondrial membrane where it constitutes about 20% of the total lipid composition. It is essential for the optimal function of numerous enzymes that are involved in mitochondrial energy metabolism (Wikipedia). Cardiolipin biosynthesis occurs mainly in the mitochondria, but there also exists an alternative synthesis route for CDP-diacylglycerol that takes place in the endoplasmic reticulum. This second route may supplement this pathway. All membrane-localized enzymes are coloured dark green in the image. First, dihydroxyacetone phosphate (or glycerone phosphate) from glycolysis is used by the cytosolic enzyme glycerol-3-phosphate dehydrogenase [NAD(+)] to synthesize sn-glycerol 3-phosphate. Second, the mitochondrial outer membrane enzyme glycerol-3-phosphate acyltransferase esterifies an acyl-group to the sn-1 position of sn-glycerol 3-phosphate to form 1-acyl-sn-glycerol 3-phosphate (lysophosphatidic acid or LPA). Third, the enzyme 1-acyl-sn-glycerol-3-phosphate acyltransferase converts LPA into phosphatidic acid (PA or 1,2-diacyl-sn-glycerol 3-phosphate) by esterifying an acyl-group to the sn-2 position of the glycerol backbone. PA is then transferred to the inner mitochondrial membrane to continue cardiolipin synthesis. Fourth, magnesium-dependent phosphatidate cytidylyltransferase catalyzes the conversion of PA into CDP-diacylglycerol. Fifth, CDP-diacylglycerol--glycerol-3-phosphate 3-phosphatidyltransferase synthesizes phosphatidylglycerophosphate (PGP). Sixth, phosphatidylglycerophosphatase and protein-tyrosine phosphatase dephosphorylates PGP to form phosphatidylglycerol (PG). Last, cardiolipin synthase catalyzes the synthesis of cardiolipin by transferring a phosphatidyl group from a second CDP-diacylglycerol to PG. It requires a divalent metal cation cofactor.

## Proteins
Glycerol-3-phosphate dehydrogenase [NAD(+)], cytoplasmic (Gpd1, P13707); Glycerol-3-phosphate dehydrogenase [NAD(+)], cytoplasmic (Gpd1, Q5DTS5); 1-Acyl-sn-glycerol-3-phosphate acyltransferase epsilon (Agpat5, Q9D1E8); 1-acyl-sn-glycerol-3-phosphate acyltransferase epsilon (Agpat5, Q8CGN6); Phosphatidate cytidylyltransferase 2 (Cds2, Q99L43); Phosphatidate cytidylyltransferase 2 (Cds2, Q6NSU1); CDP-diacylglycerol--glycerol-3-phosphate 3-phosphatidyltransferase, mitochondrial (Pgs1, Q8BHF7); CDP-diacylglycerol--glycerol-3-phosphate 3-phosphatidyltransferase, mitochondrial (Pgs1, Q8R4R7); Phosphatidylglycerophosphatase and protein-tyrosine phosphatase 1 (Ptpmt1, Q66GT5); Phosphatidylglycerophosphatase and protein-tyrosine phosphatase 1 (Ptpmt1, Q9D622); Glycerol-3-phosphate acyltransferase; Cardiolipin synthase

## Genes in the diagram
Gpam, Crls1

## Metabolites
Coenzyme A; Cytidine monophosphate; Cytidine triphosphate; Dihydroxyacetone phosphate; Glycerol 3-phosphate; Hydrogen Ion; LysoPA(8:0/0:0); NAD; NADH; Nonadecanoyl-CoA; Octanoyl-CoA; PA(8:0/19:0); PG(16:0/16:0); Phosphate; Pyrophosphate; Water

## Reactions among these elements
1. Dihydroxyacetone phosphate + NADH => Glycerol 3-phosphate + NAD; enzyme: Glycerol-3-phosphate dehydrogenase [NAD(+)], cytoplasmic (Gpd1)
2. Octanoyl-CoA + Glycerol 3-phosphate => Coenzyme A + LysoPA(8:0/0:0); enzyme: Glycerol-3-phosphate acyltransferase (Gpam)
3. LysoPA(8:0/0:0) + Nonadecanoyl-CoA => Coenzyme A + PA(8:0/19:0); enzyme: 1-Acyl-sn-glycerol-3-phosphate acyltransferase epsilon

## References
PMID 3027100, PMID 3755721, PMID 3015943, PMID 1721057, PMID 16682971, PMID 16141072